One subsystem of 553190.4 (emmamglass/PATHGENN), a genome-scale metabolic model of Gardnerella vaginalis 409-05: 3 reactions and 3 genes.
The model file names no subsystems; reactions are grouped by the subsystem or pathway that their identifiers have in BiGG, VMH, KEGG or MetaCyc, so a group may be only a fragment of its pathway.
The model names genes by KEGG entries, such as emt:CPZ25_004365. These are probably homologs, not this organism's own genes.

- H4MPT + L-Serine ⇌ 5,10-Methylenetetrahydromethanopterin + H2O + Glycine in the cytosol. 5,10-methylenetetrahydromethanopterin:glycine hydroxymethyltransferase (EC 2.1.2.-, 2.1.2.1), encoded by emt:CPZ25_004365.
- Glycerone-phosphate + Glyceraldehyde3-phosphate ⇌ D-fructose-1,6-bisphosphate in the cytosol. Fructose-Bisphosphate Aldolase, Putative (EC 4.1.2.13), encoded by gva:HMPREF0424_0114.
- CO2 + 3 H+ + Reducedferredoxin ⇌ CO + H2O + Oxidizedferredoxin in the cytosol. carbon-monoxide,water:ferredoxin oxidoreductase (EC 1.2.7.4), encoded by cthm:CFE_0172.

Subsystem: Methane metabolism